One subsystem of R_bromii_L263 (cumbof/muODE), a genome-scale metabolic model of an organism or community that the file does not name: 3 reactions and 1 gene.

reaction | equation | compartment | EC | gene rule | PMID
3-oxoadipate:NAD+ oxidoreductase | H+ + NADH + Maleylacetate → NAD + 3-Oxoadipate | cytosol | 1.3.1.32 | NZ_DS480327_1_38 | -
3-oxoadipate:NADP+ oxidoreductase | H+ + NADPH + Maleylacetate → NADP + 3-Oxoadipate | cytosol | 1.3.1.32 | NZ_DS480327_1_38 | -
maleylacetate reductase | H+ + NADH + 5-Methylmaleylacetate → NAD + 2-Methyl-3-oxoadipate | cytosol | 1.3.1.32 | NZ_DS480327_1_38 | -

Subsystem: resorcinol degradation